choline biosynthesis III in an organism or community that the file does not name
Subsystem of L_lactis_3A (DriesClose/Validation-PaRMMoSaHN), a genome-scale metabolic model of an organism or community that the file does not name. It holds 6 reactions and 1 gene.

- CTP + Phosphocholine <-> PPi + CDPcholine in the cytosol. CTP:choline-phosphate cytidylyltransferase (EC 2.7.7.15), no gene assigned.
- CDPcholine + 1,2-Diacyl-sn-glycerol -> H+ + CMP + Lecithin in the cytosol. CDP-choline:1,2-diacyl-sn-glycerol cholinephosphotransferase (EC 2.7.8.2, 2.7.8.16), encoded by EABAIN_09780.
- CDPcholine + 1-Alkyl-2-acetyl-sn-glycerol <-> H+ + CMP + 2-Acetyl-1-alkyl-sn-glycero-3-phosphocholine in the cytosol. CDP-choline:1-alkyl-2-acetylglycerol cholinephosphotransferase (EC 2.7.8.2, 2.7.8.16), encoded by EABAIN_09780.
- CDPcholine + 1-Alkyl-2-acylglycerol <-> H+ + CMP + 1-Radyl-2-acyl-sn-glycero-3-phosphocholine in the cytosol. rxn07266 (EC 2.7.8.2, 2.7.8.16), encoded by EABAIN_09780.
- CTP + 2-Trimethylaminoethylphosphonate <-> PPi + CMP-2-trimethylaminoethylphosphonate in the cytosol. CTP:choline-phosphate cytidylyltransferase (EC 2.7.7.15), no gene assigned.
- CMP-2-trimethylaminoethylphosphonate + 1,2-Diacyl-sn-glycerol <-> H+ + CMP + Diacylglyceryl-2-trimethylaminoethylphosphonate in the cytosol. CMP-N-trimethyl-2-aminoethylphosphonate:1,2-diacylglycerol cholinephosphotransferase (EC 2.7.8.2, 2.7.8.16), encoded by EABAIN_09780.